Cardiolipin Biosynthesis CL(16:0/18:3(6Z,9Z,12Z)/18:3(9Z,12Z,15Z)/20:4(5Z,8Z,11Z,14Z)) (SMP0083810, PW084828)

Organism: Caenorhabditis elegans
Category: Metabolite Pathway / Metabolic

Reactions and transport
1. NADH + Dihydroxyacetone phosphate + Hydrogen Ion => NAD + Glycerol 3-phosphate; catalyst: Glycerol-3-phosphate dehydrogenase [NAD(+)], cytoplasmic (gpdh-2)
2. Palmityl-CoA + Glycerol 3-phosphate => Coenzyme A + LPA(16:0/0:0); catalyst: Probable glycerol-3-phosphate acyltransferase, mitochondrial (acl-6)
3. LPA(16:0/0:0) + gamma-Linolenoyl-CoA => Coenzyme A + PA(16:0/18:3(6Z,9Z,12Z)); catalyst: Putative 1-acyl-sn-glycerol-3-phosphate acyltransferase acl-1 (acl-1)
4. Transport: PA(16:0/18:3(6Z,9Z,12Z)) [Mitochondrial Outer Membrane] => PA(16:0/18:3(6Z,9Z,12Z)) [Mitochondrial Inner Membrane]
5. PA(16:0/18:3(6Z,9Z,12Z)) + Cytidine triphosphate => CDP-DG(16:0/18:3(6Z,9Z,12Z)) + Pyrophosphate; catalyst: Phosphatidate cytidylyltransferase (cdgs-1); EC 2.7.7.41
6. CDP-DG(16:0/18:3(6Z,9Z,12Z)) + Glycerol 3-phosphate => Cytidine monophosphate + PGP(16:0/18:3(6Z,9Z,12Z)); catalyst: CDP-diacylglycerol--glycerol-3-phosphate 3-phosphatidyltransferase (pgs-1); EC 2.7.8.5
7. Water + PGP(16:0/18:3(6Z,9Z,12Z)) => PG(16:0/18:3(6Z,9Z,12Z)) + Phosphate; catalyst: Uncharacterized protein (F13D11.3)
8. CDP-DG(18:3(9Z,12Z,15Z)/20:4(5Z,8Z,11Z,14Z)) + PG(16:0/18:3(6Z,9Z,12Z)) => Cytidine monophosphate + CL(16:0/18:3(6Z,9Z,12Z)/18:3(9Z,12Z,15Z)/20:4(5Z,8Z,11Z,14Z)); catalyst: Probable cardiolipin synthase (CMP-forming) (crls-1)

Linked pathways
Glycolysis via Dihydroxyacetone phosphate

Proteins
Probable glycerol-3-phosphate dehydrogenase 2 (gpdh-2, P34517); Probable cardiolipin synthase (CMP-forming) (crls-1, O01916); Uncharacterized protein (F13D11.3, Q19388); CDP-diacylglycerol--glycerol-3-phosphate 3-phosphatidyltransferase (pgs-1, Q9BL79); Phosphatidate cytidylyltransferase (cdgs-1, P53439); Putative 1-acyl-sn-glycerol-3-phosphate acyltransferase acl-1 (acl-1, Q93841); Probable glycerol-3-phosphate acyltransferase, mitochondrial (acl-6, Q22949)

Metabolites
CDP-DG(16:0/18:3(6Z,9Z,12Z)); CDP-DG(18:3(9Z,12Z,15Z)/20:4(5Z,8Z,11Z,14Z)); CL(16:0/18:3(6Z,9Z,12Z)/18:3(9Z,12Z,15Z)/20:4(5Z,8Z,11Z,14Z)); Coenzyme A; Cytidine monophosphate; Cytidine triphosphate; Dihydroxyacetone phosphate; Glycerol 3-phosphate; Hydrogen Ion; LPA(16:0/0:0); NAD; NADH; PA(16:0/18:3(6Z,9Z,12Z)); PG(16:0/18:3(6Z,9Z,12Z)); PGP(16:0/18:3(6Z,9Z,12Z)); Palmityl-CoA; Phosphate; Pyrophosphate; Water; gamma-Linolenoyl-CoA

Summary
Cardiolipin (CL) is an important component of the inner mitochondrial membrane where it constitutes about 20% of the total lipid composition. It is essential for the optimal function of numerous enzymes that are involved in mitochondrial energy metabolism (Wikipedia). Cardiolipin biosynthesis occurs mainly in the mitochondria, but there also exists an alternative synthesis route for CDP-diacylglycerol that takes place in the endoplasmic reticulum. This second route may supplement this pathway. All membrane-localized enzymes are coloured dark green in the image. First, dihydroxyacetone phosphate (or glycerone phosphate) from glycolysis is used by the cytosolic enzyme glycerol-3-phosphate dehydrogenase [NAD(+)] to synthesize sn-glycerol 3-phosphate. Second, the mitochondrial outer membrane enzyme glycerol-3-phosphate acyltransferase esterifies an acyl-group to the sn-1 position of sn-glycerol 3-phosphate to form 1-acyl-sn-glycerol 3-phosphate (lysophosphatidic acid or LPA). Third, the enzyme 1-acyl-sn-glycerol-3-phosphate acyltransferase converts LPA into phosphatidic acid (PA or 1,2-diacyl-sn-glycerol 3-phosphate) by esterifying an acyl-group to the sn-2 position of the glycerol backbone. PA is then transferred to the inner mitochondrial membrane to continue cardiolipin synthesis. Fourth, magnesium-dependent phosphatidate cytidylyltransferase catalyzes the conversion of PA into CDP-diacylglycerol. Fifth, CDP-diacylglycerol--glycerol-3-phosphate 3-phosphatidyltransferase synthesizes phosphatidylglycerophosphate (PGP). Sixth, phosphatidylglycerophosphatase and protein-tyrosine phosphatase dephosphorylates PGP to form phosphatidylglycerol (PG). Last, cardiolipin synthase catalyzes the synthesis of cardiolipin by transferring a phosphatidyl group from a second CDP-diacylglycerol to PG.

References
PMID 22409430, PMID 28978773, PMID 26121959, PMID 7906398, PMID 9851916, PMID 24449268